Pathway: Biosynthesis of nucleotide sugars - Marinobacter nauticus VT8
KEGG pathway maq01250
Organism: Marinobacter nauticus VT8 (Prokaryotes > Bacteria > other Gammaproteobacteria > Marinobacter)
The steps and any description are KEGG's general ones. This genome's genes are matched to them by orthology.
Class: Pathway map

UDP-MurNAc biosynthesis, Fru-6P => UDP-MurNAc (module M00995, complete in this genome)
1. D-Fructose 6-phosphate => D-Glucosamine 6-phosphate. L-Glutamine + D-Fructose 6-phosphate <=> L-Glutamate + D-Glucosamine 6-phosphate (R00768, EC 2.6.1.16). Catalysed by glutamine---fructose-6-phosphate transaminase (isomerizing): Maqu_3872.
2. D-Glucosamine 6-phosphate => alpha-D-Glucosamine 1-phosphate. alpha-D-Glucosamine 1-phosphate <=> D-Glucosamine 6-phosphate (R02060, EC 5.4.2.10). Catalysed by phosphoglucosamine mutase: Maqu_3353.
3. alpha-D-Glucosamine 1-phosphate => N-Acetyl-alpha-D-glucosamine 1-phosphate. Acetyl-CoA + alpha-D-Glucosamine 1-phosphate <=> CoA + N-Acetyl-alpha-D-glucosamine 1-phosphate (R05332, EC 2.3.1.157). Catalysed by bifunctional UDP-N-acetylglucosamine pyrophosphorylase / glucosamine-1-phosphate N-acetyltransferase: Maqu_3873.
4. N-Acetyl-alpha-D-glucosamine 1-phosphate => UDP-N-acetyl-alpha-D-glucosamine. UTP + N-Acetyl-alpha-D-glucosamine 1-phosphate <=> Diphosphate + UDP-N-acetyl-alpha-D-glucosamine (R00416, EC 2.7.7.23). Catalysed by bifunctional UDP-N-acetylglucosamine pyrophosphorylase / glucosamine-1-phosphate N-acetyltransferase: Maqu_3873.
5. UDP-N-acetyl-alpha-D-glucosamine => UDP-N-acetyl-3-(1-carboxyvinyl)-D-glucosamine. Phosphoenolpyruvate + UDP-N-acetyl-alpha-D-glucosamine <=> UDP-N-acetyl-3-(1-carboxyvinyl)-D-glucosamine + Orthophosphate (R00660, EC 2.5.1.7). Catalysed by UDP-N-acetylglucosamine 1-carboxyvinyltransferase: Maqu_2703.
6. UDP-N-acetyl-3-(1-carboxyvinyl)-D-glucosamine => UDP-N-acetylmuramate. UDP-N-acetylmuramate + NAD+ <=> UDP-N-acetyl-3-(1-carboxyvinyl)-D-glucosamine + NADH + H+ (R03191, EC 1.3.1.98). Catalysed by UDP-N-acetylmuramate dehydrogenase: Maqu_1736. Alternatively: UDP-N-acetylmuramate + NADP+ <=> UDP-N-acetyl-3-(1-carboxyvinyl)-D-glucosamine + NADPH + H+ (R03192, EC 1.3.1.98). Catalysed by UDP-N-acetylmuramate dehydrogenase: Maqu_1736.

ADP-LDmanHep biosynthesis, sedoheptulose-7P => ADP-LDmanHep (module M00064, complete in this genome)
1. Sedoheptulose 7-phosphate <=> D-glycero-beta-D-manno-Heptose 7-phosphate (R05645, EC 5.3.1.28). Catalysed by D-sedoheptulose 7-phosphate isomerase: Maqu_0787, Maqu_2465.
2. D-glycero-beta-D-manno-Heptose 7-phosphate => D-glycero-beta-D-manno-Heptose 1,7-bisphosphate. ATP + D-glycero-beta-D-manno-Heptose 7-phosphate <=> ADP + D-glycero-beta-D-manno-Heptose 1,7-bisphosphate (R05646, EC 2.7.1.167). Catalysed by D-beta-D-heptose 7-phosphate kinase / D-beta-D-heptose 1-phosphate adenosyltransferase: Maqu_0786.
3. D-glycero-beta-D-manno-Heptose 1,7-bisphosphate => D-glycero-beta-D-manno-Heptose 1-phosphate. D-glycero-beta-D-manno-Heptose 1,7-bisphosphate + H2O <=> D-glycero-beta-D-manno-Heptose 1-phosphate + Orthophosphate (R05647, EC 3.1.3.82). Catalysed by D-glycero-D-manno-heptose 1,7-bisphosphate phosphatase: Maqu_0784.
4. D-glycero-beta-D-manno-Heptose 1-phosphate => ADP-D-glycero-beta-D-manno-heptose. ATP + D-glycero-beta-D-manno-Heptose 1-phosphate <=> Diphosphate + ADP-D-glycero-beta-D-manno-heptose (R05644, EC 2.7.7.70). Catalysed by D-beta-D-heptose 7-phosphate kinase / D-beta-D-heptose 1-phosphate adenosyltransferase: Maqu_0786.
5. ADP-D-glycero-beta-D-manno-heptose <=> ADP-L-glycero-beta-D-manno-heptose (R05176, EC 5.1.3.20). Catalysed by ADP-L-glycero-D-manno-heptose 6-epimerase: Maqu_0788.

CMP-KDO biosynthesis, ribulose-5P => CMP-KDO (module M00063, complete in this genome)
1. D-Ribulose 5-phosphate => D-Arabinose 5-phosphate. D-Arabinose 5-phosphate <=> D-Ribulose 5-phosphate (R01530, EC 5.3.1.13). Catalysed by arabinose-5-phosphate isomerase: Maqu_2710.
2. D-Arabinose 5-phosphate => 3-Deoxy-D-manno-octulosonate 8-phosphate. 3-Deoxy-D-manno-octulosonate 8-phosphate + Orthophosphate <=> Phosphoenolpyruvate + D-Arabinose 5-phosphate + H2O (R03254, EC 2.5.1.55). Catalysed by 2-dehydro-3-deoxyphosphooctonate aldolase (KDO 8-P synthase): Maqu_0920.
3. 3-Deoxy-D-manno-octulosonate 8-phosphate => 3-Deoxy-D-manno-octulosonate. 3-Deoxy-D-manno-octulosonate 8-phosphate + H2O <=> 3-Deoxy-D-manno-octulosonate + Orthophosphate (R03350, EC 3.1.3.45). Catalysed by 3-deoxy-D-manno-octulosonate 8-phosphate phosphatase (KDO 8-P phosphatase): Maqu_2711.
4. 3-Deoxy-D-manno-octulosonate => CMP-3-deoxy-D-manno-octulosonate. CTP + 3-Deoxy-D-manno-octulosonate <=> Diphosphate + CMP-3-deoxy-D-manno-octulosonate (R03351, EC 2.7.7.38). Catalysed by 3-deoxy-manno-octulosonate cytidylyltransferase (CMP-KDO synthetase): Maqu_1738.

dTDP-L-Rha biosynthesis, Glc-1P => dTDP-L-Rha (module M00793, complete in this genome)
1. D-Glucose 1-phosphate => dTDP-glucose. dTTP + D-Glucose 1-phosphate <=> Diphosphate + dTDP-glucose (R02328, EC 2.7.7.24). Catalysed by glucose-1-phosphate thymidylyltransferase: Maqu_2629.
2. dTDP-glucose => dTDP-4-oxo-6-deoxy-D-glucose. dTDP-glucose <=> dTDP-4-oxo-6-deoxy-D-glucose + H2O (R06513, EC 4.2.1.46). Catalysed by dTDP-glucose 4,6-dehydratase: Maqu_2631.
3. dTDP-4-oxo-6-deoxy-D-glucose <=> dTDP-4-dehydro-beta-L-rhamnose (R06514, EC 5.1.3.13). Catalysed by dTDP-4-dehydrorhamnose 3,5-epimerase: Maqu_2597, Maqu_2628.
4. dTDP-4-dehydro-beta-L-rhamnose => dTDP-L-rhamnose. dTDP-L-rhamnose + NADP+ <=> dTDP-4-dehydro-beta-L-rhamnose + NADPH + H+ (R02777, EC 1.1.1.133). Catalysed by dTDP-4-dehydrorhamnose reductase: Maqu_2379, Maqu_2630.

UDP-MurNAc biosynthesis, anhMurNAc => UDP-MurNAc (module M00996, complete in this genome)
1. 1,6-Anhydro-N-acetyl-beta-muramate => N-Acetylmuramic acid 6-phosphate. ATP + 1,6-Anhydro-N-acetyl-beta-muramate + H2O <=> ADP + N-Acetylmuramic acid 6-phosphate (R12755, EC 2.7.1.170). Catalysed by anhydro-N-acetylmuramic acid kinase: Maqu_0695.
2. N-Acetylmuramic acid 6-phosphate => N-Acetylmuramate. N-Acetylmuramic acid 6-phosphate + H2O <=> N-Acetylmuramate + Orthophosphate (R11785, EC 3.1.3.105). Catalysed by N-acetyl-D-muramate 6-phosphate phosphatase: Maqu_2496.
3. N-Acetylmuramate => N-Acetylmuramic acid alpha-1-phosphate. N-Acetylmuramate + ATP <=> N-Acetylmuramic acid alpha-1-phosphate + ADP (R11024, EC 2.7.1.221). Catalysed by N-acetylmuramate 1-kinase: Maqu_3511.
4. N-Acetylmuramic acid alpha-1-phosphate => UDP-N-acetylmuramate. N-Acetylmuramic acid alpha-1-phosphate + UTP <=> UDP-N-acetylmuramate + Diphosphate (R11025, EC 2.7.7.99). Catalysed by N-acetyl-alpha-D-muramate 1-phosphate uridylyltransferase: Maqu_3512.

UDP-Glc biosynthesis, Glc => UDP-Glc (module M00549, complete in this genome)
1. alpha-D-Glucose => alpha-D-Glucose 6-phosphate. ATP + alpha-D-Glucose <=> ADP + alpha-D-Glucose 6-phosphate (R01786, EC 2.7.1.2). Catalysed by glucokinase: Maqu_1829.
2. alpha-D-Glucose 6-phosphate => D-Glucose 1-phosphate. D-Glucose 1-phosphate <=> alpha-D-Glucose 6-phosphate (R00959, EC 5.4.2.2). Catalysed by phosphomannomutase / phosphoglucomutase: Maqu_3561.
3. D-Glucose 1-phosphate => UDP-glucose. UTP + D-Glucose 1-phosphate <=> Diphosphate + UDP-glucose (R00289, EC 2.7.7.9). Catalysed by UTP--glucose-1-phosphate uridylyltransferase: Maqu_1672.

UDP-QuiNAc biosynthesis, UDP-GlcNAc => UDP-QuiNAc (module M01009, complete in this genome)
1. UDP-N-acetyl-alpha-D-glucosamine => UDP-2-acetamido-4-dehydro-2,6-dideoxyglucose. UDP-N-acetyl-alpha-D-glucosamine <=> UDP-2-acetamido-4-dehydro-2,6-dideoxyglucose + H2O (R10266, EC 4.2.1.135). Catalysed by UDP-N-acetylglucosamine 4,6-dehydratase: Maqu_2611.
2. UDP-2-acetamido-4-dehydro-2,6-dideoxyglucose => UDP-2-acetamido-2,6-dideoxy-alpha-D-glucose. UDP-2-acetamido-4-dehydro-2,6-dideoxyglucose + NADPH + H+ <=> UDP-2-acetamido-2,6-dideoxy-alpha-D-glucose + NADP+ (R12556, EC 1.1.1.426). Catalysed by UDP-N-acetyl-alpha-D-quinovosamine dehydrogenase: Maqu_2613. Alternatively: UDP-2-acetamido-4-dehydro-2,6-dideoxyglucose + NADH + H+ <=> UDP-2-acetamido-2,6-dideoxy-alpha-D-glucose + NAD+ (R12760, EC 1.1.1.426). Catalysed by UDP-N-acetyl-alpha-D-quinovosamine dehydrogenase: Maqu_2613.

UDP-GlcA/GalA biosynthesis, UDP-Glc => UDP-GlcA => UDP-GalA (module M00999, complete in this genome)
1. UDP-glucose => UDP-glucuronate. UDP-glucose + H2O + 2 NAD+ <=> UDP-glucuronate + 2 NADH + 2 H+ (R00286, EC 1.1.1.22). Catalysed by UDPglucose 6-dehydrogenase: Maqu_1710.
2. UDP-glucuronate <=> UDP-D-galacturonate (R01385, EC 5.1.3.6). Catalysed by UDP-glucuronate 4-epimerase: Maqu_1687.

GDP-DDmanHep biosynthesis, sedoheptulose-7P => GDP-DDmanHep (module M01028, partly present)
1. Sedoheptulose 7-phosphate <=> D-glycero-alpha-D-manno-Heptose 7-phosphate (R09769, EC 5.3.1.28). Catalysed by D-sedoheptulose 7-phosphate isomerase: Maqu_0787, Maqu_2465.
2. D-glycero-alpha-D-manno-Heptose 7-phosphate => D-glycero-alpha-D-manno-Heptose 1,7-bisphosphate. Reaction R09770. No gene is listed for this step.
3. D-glycero-alpha-D-manno-Heptose 1,7-bisphosphate => D-glycero-alpha-D-manno-Heptose 1-phosphate. D-glycero-alpha-D-manno-Heptose 1,7-bisphosphate + H2O <=> D-glycero-alpha-D-manno-Heptose 1-phosphate + Orthophosphate (R09771, EC 3.1.3.83). Catalysed by D-glycero-D-manno-heptose 1,7-bisphosphate phosphatase: Maqu_0784.
4. D-glycero-alpha-D-manno-Heptose 1-phosphate => GDP-D-glycero-alpha-D-manno-heptose. Reaction R09772. No gene is listed for this step.

UDP-GalNAcA biosynthesis, UDP-GlcNAc => UDP-GalNAcA (module M01036, partly present)
1. UDP-N-acetyl-alpha-D-glucosamine => UDP-N-acetyl-2-amino-2-deoxy-D-glucuronate. UDP-N-acetyl-alpha-D-glucosamine + 2 NAD+ + H2O <=> UDP-N-acetyl-2-amino-2-deoxy-D-glucuronate + 2 NADH + 2 H+ (R00421, EC 1.1.1.136). Catalysed by UDP-N-acetyl-D-glucosamine/UDP-N-acetyl-D-galactosamine dehydrogenase: Maqu_2609.
2. UDP-N-acetyl-2-amino-2-deoxy-D-glucuronate <=> UDP-N-acetyl-D-galactosaminuronic acid. Reaction R08706. No gene is listed for this step.
3. From the substrate of step 1: UDP-N-acetyl-alpha-D-glucosamine <=> UDP-N-acetyl-D-galactosamine. Reaction R00418. No gene is listed for this step.
4. UDP-N-acetyl-D-galactosamine => UDP-N-acetyl-D-galactosaminuronic acid. UDP-N-acetyl-D-galactosamine + 2 NAD+ + H2O <=> UDP-N-acetyl-D-galactosaminuronic acid + 2 NADH + 2 H+ (R06894, EC 1.1.1.-). Catalysed by UDP-N-acetyl-D-glucosamine/UDP-N-acetyl-D-galactosamine dehydrogenase: Maqu_2609.

GDP-Man biosynthesis, Man => GDP-Man (module M01015, partly present)
1. D-Mannose => D-Mannose 6-phosphate. Reaction R01326. No gene is listed for this step.
2. D-Mannose 6-phosphate <=> D-Mannose 1-phosphate (R01818, EC 5.4.2.8). Catalysed by phosphomannomutase: Maqu_0458; phosphomannomutase / phosphoglucomutase: Maqu_3561.
3. D-Mannose 1-phosphate => GDP-mannose. GTP + D-Mannose 1-phosphate <=> Diphosphate + GDP-mannose (R00885, EC 2.7.7.13). Catalysed by mannose-1-phosphate guanylyltransferase: Maqu_0794.

Further reactions
  CDP-4-dehydro-6-deoxy-D-glucose => CDP-4-dehydro-3,6-dideoxy-D-glucose. CDP-4-dehydro-3,6-dideoxy-D-glucose + NAD+ + H2O <=> CDP-4-dehydro-6-deoxy-D-glucose + NADH + H+ (R03391, EC 1.17.1.1). Catalysed by CDP-4-dehydro-6-deoxyglucose reductase, E3: Maqu_0483.
  CDP-4-dehydro-6-deoxy-D-glucose => CDP-4-dehydro-3,6-dideoxy-D-glucose. CDP-4-dehydro-3,6-dideoxy-D-glucose + NADP+ + H2O <=> CDP-4-dehydro-6-deoxy-D-glucose + NADPH + H+ (R03392, EC 1.17.1.1). Catalysed by CDP-4-dehydro-6-deoxyglucose reductase, E3: Maqu_0483.
  UDP-glucose <=> UDP-alpha-D-galactose (R00291, EC 5.1.3.2). Catalysed by UDP-glucose 4-epimerase: Maqu_1617, Maqu_1711.
  D-Glucose 1-phosphate => ADP-glucose. ATP + D-Glucose 1-phosphate <=> Diphosphate + ADP-glucose (R00948, EC 2.7.7.27). Catalysed by glucose-1-phosphate adenylyltransferase: Maqu_1433.
  alpha-D-Glucose 6-phosphate <=> D-Fructose 6-phosphate (R13199, EC 5.3.1.9). Catalysed by glucose-6-phosphate isomerase: Maqu_0665.
  N-Acetyl-D-glucosamine => N-Acetyl-alpha-D-glucosamine 1-phosphate. N-Acetyl-D-glucosamine + ATP <=> N-Acetyl-alpha-D-glucosamine 1-phosphate + ADP (R08968, EC 2.7.1.162, 2.7.1.-). Catalysed by N-acetylmuramate 1-kinase: Maqu_3511.
  D-Fructose => D-Fructose 6-phosphate. ATP + D-Fructose <=> ADP + D-Fructose 6-phosphate (R00760, EC 2.7.1.4). Catalysed by fructokinase: Maqu_1911.

Modules complete in this genome
  CMP-KDO biosynthesis, ribulose-5P => CMP-KDO (M00063)
  ADP-LDmanHep biosynthesis, sedoheptulose-7P => ADP-LDmanHep (M00064)
  UDP-Glc biosynthesis, Glc => UDP-Glc (M00549)
  dTDP-L-Rha biosynthesis, Glc-1P => dTDP-L-Rha (M00793)
  UDP-GlcNAc biosynthesis, prokaryotes, Fru-6P => UDP-GlcNAc (M00909)
  UDP-MurNAc biosynthesis, Fru-6P => UDP-MurNAc (M00995)
  UDP-GlcA/GalA biosynthesis, UDP-Glc => UDP-GlcA => UDP-GalA (M00999)
  UDP-QuiNAc biosynthesis, UDP-GlcNAc => UDP-QuiNAc (M01009)
  UDP-MurNAc biosynthesis, anhMurNAc => UDP-MurNAc (M00996)
